Path2Models BMID000000140982: Fructose and mannose metabolism
Organism: Mycoplasma mycoides subsp. mycoides SC (strain PG1)
16 reactions and 14 genes.
The model assigns no subsystems; reactions are grouped by the KEGG pathway of their KEGG reaction, so a group may be only a fragment of its pathway. Arrows are two-way because the pipeline did not curate directions.

reaction | equation | compartment | EC | gene rule | PMID
D-fructose-1,6-bisphosphate D-glyceraldehyde-3-phosphate-lyase (glycerone-phosphate-forming) | D-fructofuranose 1,6-bisphosphate(4-) <-> D-glyceraldehyde 3-phosphate + glycerone phosphate | intracellular | 4.1.2.13 | MSC_0139 | -
D-glyceraldehyde-3-phosphate aldose-ketose-isomerase | glycerone phosphate <-> D-glyceraldehyde 3-phosphate | intracellular | 5.3.1.1 | MSC_0823 | -
D-Fructose 1-phosphate D-glyceraldehyde-3-phosphate-lyase | D-glyceraldehyde + glycerone phosphate <-> D-fructofuranose 1-phosphate(2-) | intracellular | 4.1.2.13 | MSC_0139 | -
Protein-N(pai)-phosphohistidine:sugar N(pai)-phosphotransferase | 2 H(+) + Protein histidine + D-fructofuranose 1-phosphate(2-) <-> beta-D-fructofuranose + Protein N(pi)-phospho-L-histidine | intracellular | 2.7.1.69 | MSC_0831 or MSC_0842 | -
Protein-N(pai)-phosphohistidine:sugar N(pai)-phosphotransferase | 2 H(+) + Protein histidine + D-sorbitol-6-phosphate <-> D-mannitol + Protein N(pi)-phospho-L-histidine | intracellular | 2.7.1.69 | MSC_0019 or MSC_0021 | -
Protein-N(pai)-phosphohistidine:sugar N(pai)-phosphotransferase | 2 H(+) + D-mannopyranose 6-phosphate(2-) + Protein histidine <-> D-mannopyranose + Protein N(pi)-phospho-L-histidine | intracellular | 2.7.1.69 | MSC_0846 | -
ATP:D-mannose 6-phosphotransferase | H(+) + D-mannopyranose 6-phosphate(2-) + ADP <-> D-mannopyranose + ATP | intracellular | 2.7.1.1, 2.7.1.7 | MSC_0846 | -
ATP:D-fructose 1-phosphotransferase | H(+) + ADP + D-fructofuranose 1-phosphate(2-) <-> beta-D-fructofuranose + ATP | intracellular | 2.7.1.3 | MSC_0831 or MSC_0842 | -
ATP:D-fructose-1-phosphate 6-phosphotransferase | H(+) + D-fructofuranose 1,6-bisphosphate(4-) + ADP <-> ATP + D-fructofuranose 1-phosphate(2-) | intracellular | 2.7.1.56 | MSC_0647 or MSC_0832 | -
ATP:D-fructose-6-phosphate 1-phosphotransferase | H(+) + D-fructofuranose 1,6-bisphosphate(4-) + ADP <-> ATP + beta-D-fructofuranose 6-phosphate(2-) | intracellular | 2.7.1.11 | MSC_0260 | -
D-Mannitol-1-phosphate:NAD+ 5-oxidoreductase | H(+) + NADH(2-) + beta-D-fructofuranose 6-phosphate(2-) <-> NAD(+) + D-sorbitol-6-phosphate | intracellular | 1.1.1.140, 1.1.1.17 | MSC_0017 | -
D-sorbitol-6-phosphate:NAD 2-oxidoreductase | H(+) + NADH(2-) + beta-D-fructofuranose 6-phosphate(2-) <-> D-glucitol 6-phosphate + NAD(+) | intracellular | 1.1.1.140 | MSC_0020 | -
D-mannose-6-phosphate aldose-ketose-isomerase | beta-D-fructofuranose 6-phosphate(2-) <-> D-mannopyranose 6-phosphate(2-) | intracellular | 5.3.1.8 | MSC_0495 | -
D-mannose 6-phosphate 1,6-phosphomutase | alpha-D-mannose 1-phosphate(2-) <-> D-mannopyranose 6-phosphate(2-) | intracellular | 5.4.2.8 | MSC_0829 | -
D-Fructose-1,6-bisphosphate 1-phosphohydrolase | H2O + D-fructofuranose 1,6-bisphosphate(4-) <-> beta-D-fructofuranose 6-phosphate(2-) + phosphate | intracellular | 3.1.3.11 | MSC_0260 | -
diphosphate:D-fructose-6-phosphate 1-phosphotransferase | H(+) + D-fructofuranose 1,6-bisphosphate(4-) + phosphate <-> diphosphate(3-) + beta-D-fructofuranose 6-phosphate(2-) | intracellular | 2.7.1.90 | MSC_0260 | -